One subsystem of Recon 2.2 (macsbio/efmviz), a genome-scale metabolic model of an organism or community that the file does not name: 13 reactions and 16 genes.

- limonene => (-)-trans-carveol in the cytoplasm. cytochrome P450 2C9 (EC 1.14.14.1), encoded by (HGNC:2621 and HGNC:9208) or (HGNC:2652 and HGNC:9208). NOTES: assumed to take place on outer membrane NJ
- limonene => perillyl alcohol in the cytoplasm. cytochrome P450 2C9 (EC 1.14.14.1), encoded by (HGNC:2621 and HGNC:9208) or (HGNC:2652 and HGNC:9208). NOTES: assumed to take place on outer membrane NJ
- (+)-alpha-pinene => alpha-pinene oxide in the cytoplasm. cytochrome P450 2C9 (EC 1.14.14.1), encoded by (HGNC:2621 and HGNC:9208) or (HGNC:2652 and HGNC:9208). NOTES: assumed to take place on outer membrane NJ
- perillyl aldehyde => perillic acid in the cytoplasm. Perillyl aldehyde:NAD+ oxidoreductase (EC 1.2.1.36), encoded by HGNC:15472 or HGNC:402 or HGNC:403 or HGNC:412 or HGNC:877.
- perillyl aldehyde => perillic acid in the mitochondrion. Perillyl aldehyde:NAD+ oxidoreductase (m) (EC 1.5.1.12), encoded by HGNC:404 or HGNC:406 or HGNC:407.
- cis-2-Methyl-5-isopropylhexa-2,5-dienoyl-CoA => 3-Hydroxy-2,6-dimethyl-5-methylene-heptanoyl-CoA in the mitochondrion. cis-2-Methyl-5-isopropylhexa-2,5-dienoyl-CoA hydro-lyase (m) (EC 4.2.1.17), encoded by (HGNC:4801 and HGNC:4803) or HGNC:890.
- 3-Hydroxy-2,6-dimethyl-5-methylene-heptanoyl-CoA => cis-2-Methyl-5-isopropylhexa-2,5-dienoyl-CoA in the mitochondrion. cis-2-Methyl-5-isopropylhexa-2,5-dienoyl-CoA hydro-lyase (m) (EC 4.2.1.17), encoded by (HGNC:4801 and HGNC:4803) or HGNC:890.
- 3-Hydroxy-2,6-dimethyl-5-methylene-heptanoyl-CoA => trans-2-Methyl-5-isopropylhexa-2,5-dienoyl-CoA in the mitochondrion. trans-2-Methyl-5-isopropylhexa-2,5-dienoyl-CoA hydro-lyase (m) (EC 4.2.1.17), encoded by (HGNC:4801 and HGNC:4803) or HGNC:890.
- trans-2-Methyl-5-isopropylhexa-2,5-dienoyl-CoA => 3-Hydroxy-2,6-dimethyl-5-methylene-heptanoyl-CoA in the mitochondrion. trans-2-Methyl-5-isopropylhexa-2,5-dienoyl-CoA hydro-lyase (m) (EC 4.2.1.17), encoded by (HGNC:4801 and HGNC:4803) or HGNC:890.
- cis-2-Methyl-5-isopropylhexa-2,5-dienoyl-CoA => 3-Hydroxy-2,6-dimethyl-5-methylene-heptanoyl-CoA in the peroxisome. cis-2-Methyl-5-isopropylhexa-2,5-dienoyl-CoA hydro-lyase (x) (EC 4.2.1.17), encoded by HGNC:3149 or HGNC:3247.
- 3-Hydroxy-2,6-dimethyl-5-methylene-heptanoyl-CoA => cis-2-Methyl-5-isopropylhexa-2,5-dienoyl-CoA in the peroxisome. cis-2-Methyl-5-isopropylhexa-2,5-dienoyl-CoA hydro-lyase (x) (EC 4.2.1.17), encoded by HGNC:3149 or HGNC:3247.
- 3-Hydroxy-2,6-dimethyl-5-methylene-heptanoyl-CoA => trans-2-Methyl-5-isopropylhexa-2,5-dienoyl-CoA in the peroxisome. trans-2-Methyl-5-isopropylhexa-2,5-dienoyl-CoA hydro-lyase (x) (EC 4.2.1.17), encoded by HGNC:3149 or HGNC:3247.
- trans-2-Methyl-5-isopropylhexa-2,5-dienoyl-CoA => 3-Hydroxy-2,6-dimethyl-5-methylene-heptanoyl-CoA in the peroxisome. trans-2-Methyl-5-isopropylhexa-2,5-dienoyl-CoA hydro-lyase (x) (EC 4.2.1.17), encoded by HGNC:3149 or HGNC:3247.

Genes: HGNC:4801, HGNC:4803, HGNC:890, HGNC:3149, HGNC:3247, HGNC:2621, HGNC:9208, HGNC:2652, HGNC:15472, HGNC:402, HGNC:403, HGNC:412, HGNC:877, HGNC:404, HGNC:406, HGNC:407

Subsystem: Limonene and pinene degradation